NaH1_transposed_filled_constrained (YahyaFarooqi/AntiGEM): Transport
Organism: Bacillus subtilis subsp. subtilis str. 168
15 reactions and 27 genes.
The model file names no subsystems; reactions are grouped by the subsystem or pathway that their identifiers have in BiGG, VMH, KEGG or MetaCyc, so a group may be only a fragment of its pathway.

1. 3  AMP transport inout via proton symport
   3 AMP [extracellular space] + H+ [extracellular space] → 3 AMP [cytosol] + H+ [cytosol] Closed in the default model.

2. L phenylalanine reversible transport via proton symport
   H+ [extracellular space] + L-Phenylalanine [extracellular space] → H+ [cytosol] + L-Phenylalanine [cytosol] Closed in the default model.

3. L arginine phosphate transport inout via proton symport
   L Arginine phosphate [extracellular space] + H+ [extracellular space] → L Arginine phosphate [cytosol] + H+ [cytosol] Closed in the default model.

4. Calcium transport inout via proton antiporter
   Calcium [extracellular space] + H+ [cytosol] → Calcium [cytosol] + H+ [extracellular space]
   Genes: chaA

5. Ferric iron uptake, plasma membrane
   Iron (Fe3+) [extracellular space] → Iron (Fe3+) [cytosol]
   Genes: efeU and efeM and efeB

6. Formate transport in via proton symport
   Formate [cytosol] + H+ [cytosol] → Formate [extracellular space] + H+ [extracellular space]
   Genes: yrhG

7. L glutamate transport via proton symport  reversible
   L-Glutamate [extracellular space] + H+ [extracellular space] → L-Glutamate [cytosol] + H+ [cytosol]
   Genes: gltT or gltP

8. Potassium transport via uniport (facilitated diffusion)
   Potassium [extracellular space] → Potassium [cytosol]
   Genes: kbfO

9. L-methionine transport via ABC system
   ATP [cytosol] + H2O [cytosol] + L-Methionine [extracellular space] → ADP [cytosol] + H+ [cytosol] + L-Methionine [cytosol] + Phosphate [cytosol]
   Genes: (metQ and metP and metN) or (tcyJ and tcyK and tcyL and tcyM and tcyN) Closed in the default model.

10. O Phospho L serine transport in via proton symport
   H+ [extracellular space] + O-Phospho-L-serine [extracellular space] → H+ [cytosol] + O-Phospho-L-serine [cytosol] Closed in the default model.

11. Sulfate transport in via proton symport
   H+ [extracellular space] + Sulfate [extracellular space] → H+ [cytosol] + Sulfate [cytosol]
   Genes: ybaR or cysP or yvdB

12. L tryptophan reversible transport via proton symport
   H+ [extracellular space] + L-Tryptophan [extracellular space] → H+ [cytosol] + L-Tryptophan [cytosol]
   Genes: trpP

13. D-glucose transport via PEP:Pyr PTS
   D-Glucose [extracellular space] + Phosphoenolpyruvate [cytosol] → D-Glucose 6-phosphate [cytosol] + Pyruvate [cytosol]
   Genes: ptsG and ptsH and ptsI

14. Citrate transport in via Mg complex
   Citrate [extracellular space] + H+ [extracellular space] + Magnesium [extracellular space] → Citrate [cytosol] + H+ [cytosol] + Magnesium [cytosol]
   Genes: citM

15. Magnesium transport in/out via permease (no H+)
   Magnesium [cytosol] → Magnesium [extracellular space]
   Genes: mgtE or yfjQ or yqxL

Genes: chaA, citM, efeU, efeM, efeB, yrhG, gltT, gltP, kbfO, metQ, metP, metN, tcyJ, tcyK, tcyL, tcyM, tcyN, mgtE, yfjQ, yqxL, ybaR, cysP, yvdB, trpP, ptsG, ptsH, ptsI